Lysine metabolism in Enterococcus faecalis TX0635 WH245
Subsystem of AGORA2 Enterococcus faecalis TX0635 WH245, a genome-scale metabolic model of Enterococcus faecalis TX0635 WH245, version 2.01. It holds 7 reactions and 6 genes.

- L-Aspartate 4-semialdehyde + Pyruvate <-> 4-hydroxy-tetrahydrodipicolinate + H2O + H+ in the cytosol. 4-hydroxy-tetrahydrodipicolinate synthase, encoded by 749509.5.1099.peg.
- 4-hydroxy-tetrahydrodipicolinate + H+ + NADH <-> H2O + NAD+ + 2,3,4,5-Tetrahydrodipicolinate in the cytosol. 4-hydroxy-tetrahydrodipicolinate reductase, encoded by 749509.5.1461.peg.
- L-glutamate + H2O + H+ + 2,3,4,5-Tetrahydrodipicolinate -> LL-2,6-Diaminoheptanedioate + 2-Oxoglutarate in the cytosol. L,L-diaminopimelate aminotransferase (irreversible), encoded by 749509.5.1021.peg.
- LL-2,6-Diaminoheptanedioate <-> meso-2,6-Diaminoheptanedioate in the cytosol. diaminopimelate epimerase (EC 5.1.1.7), encoded by UMA_RS08965.
- 2-Oxoglutarate + N6-Acetyl-LL-2,6-diaminoheptanedioate <-> N Acetyl L 2 amino 6 oxopimelate + L-glutamate in the cytosol. Acetyl-L,L-diaminopimelate aminotransferase (EC 2.6.1.-), encoded by 749509.5.1022.peg.
- H2O + N6-Acetyl-LL-2,6-diaminoheptanedioate -> LL-2,6-Diaminoheptanedioate + Acetate in the cytosol. N-acetyl-L,L-diaminopimelate deacetylase irreversible, encoded by 749509.5.455_17.peg.
- H+ + L-lysine -> 1,5-Diaminopentane + CO2 in the cytosol. lysine decarboxylase (EC 4.1.1.18), no gene assigned.